Glycine, serine, alanine, and threonine metabolism in Desulfitobacterium hafniense PCP 1
Subsystem of AGORA2 Desulfitobacterium hafniense PCP 1, a genome-scale metabolic model of Desulfitobacterium hafniense PCP 1, version 2.01. It holds 18 reactions and 28 genes.

- L-aspartate + ATP => 4-Phospho-L-aspartate + ADP in the cytosol. aspartate kinase, irreversible, encoded by A37Y_RS0118965 or A37Y_RS0121225.
- L-Aspartate 4-semialdehyde + NADP+ + phosphate <=> 4-Phospho-L-aspartate + H+ + NADPH in the cytosol. aspartate-semialdehyde dehydrogenase (EC 1.2.1.11), encoded by A37Y_RS0121220.
- L-serine + 5,6,7,8-Tetrahydrofolate <=> Glycine + H2O + 5,10-Methylenetetrahydrofolate in the cytosol. Glycine Hydroxymethyltransferase, Reversible (EC 2.1.2.1), encoded by A37Y_RS0126480.
- Glycine + H+ + Lipoylprotein => S-Aminomethyldihydrolipoylprotein + CO2 in the cytosol. glycine-cleavage complex (EC 1.4.4.2), encoded by A37Y_RS0110900 or A37Y_RS0110905.
- S-Aminomethyldihydrolipoylprotein + 5,6,7,8-Tetrahydrofolate => Dihydrolipolprotein + 5,10-Methylenetetrahydrofolate + Ammonium in the cytosol. glycine cleavage complex (EC 2.1.2.10), encoded by A37Y_RS0110915 and (A37Y_RS0113720 or A37Y_RS0110910).
- Dihydrolipolprotein + NAD+ => H+ + Lipoylprotein + NADH in the cytosol. glycine-cleavage complex (EC 1.8.1.4), encoded by (A37Y_RS0113705 or A37Y_RS0111090) or (unknown gene and (A37Y_RS0110910 or A37Y_RS0113720)) or (A37Y_RS0110900 and (A37Y_RS0113720 or A37Y_RS0110910) and A37Y_RS0110905).
- L-homoserine + NAD+ <=> L-Aspartate 4-semialdehyde + H+ + NADH in the cytosol. homoserine dehydrogenase (NADH) (EC 1.1.1.3), encoded by A37Y_RS0114530 or A37Y_RS0123720.
- L-homoserine + NADP+ <=> L-Aspartate 4-semialdehyde + H+ + NADPH in the cytosol. homoserine dehydrogenase (NADPH) (EC 1.1.1.3), encoded by A37Y_RS0123720 or A37Y_RS0114530.
- ATP + L-homoserine => ADP + H+ + O-phosphonato-L-homoserine(2-) in the cytosol. homoserine kinase (EC 2.7.1.39), encoded by A37Y_RS0123715.
- H2O + O-phosphonato-L-homoserine(2-) => phosphate + L-threonine in the cytosol. Threonine Synthase (EC 4.2.3.1), encoded by A37Y_RS0108375.
- L-threonine => Acetaldehyde + Glycine in the cytosol. Threonine aldolase, encoded by A37Y_RS0112660.
- L-threonine => 2-Oxobutanoate + Ammonium in the cytosol. L-Threonine Deaminase (EC 4.3.1.19), encoded by A37Y_RS0112650 or A37Y_RS0112250.
- 3-Phospho-D-glycerate + NAD+ <=> 3-phosphonatooxypyruvate(3-) + H+ + NADH in the cytosol. 3-Phospho-D-glycerateNAD+ 2-oxidoreductase (EC 1.1.1.95), encoded by A37Y_RS0103130 or A37Y_RS0105095 or A37Y_RS0109280 or A37Y_RS0103000.
- 3-phosphonatooxypyruvate(3-) + L-glutamate => 2-Oxoglutarate + O-Phospho-L-serine in the cytosol. Phosphoserine Transaminase (EC 2.6.1.52), encoded by A37Y_RS0105090.
- D-serine => Ammonium + Pyruvate in the cytosol. d_Serine deaminase (EC 4.3.1.18), encoded by A37Y_RS0116310.
- Pyruvate + L-serine <=> L-alanine + 3-hydroxypyruvate in the cytosol. serine-pyruvate aminotransferase (EC 2.6.1.51), encoded by A37Y_RS0123395 and unknown gene.
- H+ + 3-hydroxypyruvate + NADH <=> D-glycerate + NAD+ in the cytosol. glycerate dehydrogenase (EC 1.1.1.29), encoded by A37Y_RS0124580 or A37Y_RS0114315 or A37Y_RS0102595.
- H+ + 3-hydroxypyruvate + NADPH <=> D-glycerate + NADP+ in the cytosol. Glycerate dehydrogenase (NADP) (EC 1.1.1.79, 1.1.1.81), encoded by A37Y_RS0124580 or A37Y_RS0102595 or A37Y_RS0114315.

Genes: A37Y_RS0121220, A37Y_RS0118965, A37Y_RS0121225, A37Y_RS0110900, A37Y_RS0110905, A37Y_RS0110915, A37Y_RS0113720, A37Y_RS0110910, A37Y_RS0113705, A37Y_RS0111090, A37Y_RS0126480, A37Y_RS0124580, A37Y_RS0114315, A37Y_RS0102595, A37Y_RS0114530, A37Y_RS0123720, A37Y_RS0123715, A37Y_RS0103130, A37Y_RS0105095, A37Y_RS0109280, A37Y_RS0103000, A37Y_RS0105090, A37Y_RS0116310, A37Y_RS0123395, A37Y_RS0112660, A37Y_RS0112650, A37Y_RS0112250, A37Y_RS0108375